Inorganic Ion Transport and Metabolism in an organism or community that the file does not name
Subsystem of P2_G9 (Mvgnu/glyclact), a genome-scale metabolic model of an organism or community that the file does not name. It holds 101 reactions and 110 genes.
The model file names no subsystems; reactions are grouped by the subsystem or pathway that their identifiers have in BiGG, VMH, KEGG or MetaCyc, so a group may be only a fragment of its pathway.

reaction | equation | compartment | EC | gene rule | PMID
ASR: Arsenate reductase | Arsenate + 2 Reduced glutathione + 2 H+ -> Arsenite + Oxidized glutathione + H2O | cytosol | 1.20.4.1 | KEHDBFFF_03861 or (KEHDBFFF_00736 and KEHDBFFF_04321) | -
CA2t3pp: Calcium (Ca+2) transport out via proton antiport (periplasm) | Calcium [cytosol] + H+ [periplasm] -> Calcium [periplasm] + H+ [cytosol] | several | - | KEHDBFFF_02257 | -
CAt6pp: Calcium / sodium antiporter (1:1) | Calcium [cytosol] + Sodium [periplasm] <-> Calcium [periplasm] + Sodium [cytosol] | several | - | KEHDBFFF_04029 | -
CLt3_2pp: Chloride transport out via proton antiport (2:1) (periplasm) | 2 Chloride [cytosol] + H+ [periplasm] -> 2 Chloride [periplasm] + H+ [cytosol] | several | - | - | -
CU1Opp: Cuprous Oxidase (Cu+1) | 4 Cu+ + 4 H+ + O2 -> 4 Copper + 2 H2O | periplasm | 1.16.3 | KEHDBFFF_02611 | -
CU2abcpp: Copper (Cu+2) ABC transporter (periplasm) | ATP [cytosol] + Copper [cytosol] + H2O [cytosol] -> ADP [cytosol] + Copper [periplasm] + H+ [cytosol] + Phosphate [cytosol] | several | 3.6.3.4 | KEHDBFFF_01478 | -
DHBSZ3FEtonex: 23dhbsz3  Fe III import | 2-3-dihydroxybenzoylserine trimer-Fe-III [extracellular space] + H+ [periplasm] -> 2-3-dihydroxybenzoylserine trimer-Fe-III [periplasm] + H+ [cytosol] | several | - | (KEHDBFFF_02435 and KEHDBFFF_02436 and KEHDBFFF_02650) or (KEHDBFFF_00279 and KEHDBFFF_02435 and KEHDBFFF_02436 and KEHDBFFF_02650) or (KEHDBFFF_02435 and KEHDBFFF_02436 and KEHDBFFF_02650 and KEHDBFFF_03123) | -
DHBSZ3FEabcpp: 23dhbsz3 Fe III transport via ABC system periplasm | ATP [cytosol] + 2-3-dihydroxybenzoylserine trimer-Fe-III [periplasm] + H2O [cytosol] -> ADP [cytosol] + 2-3-dihydroxybenzoylserine trimer-Fe-III [cytosol] + H+ [cytosol] + Phosphate [cytosol] | several | - | KEHDBFFF_00285 and KEHDBFFF_00286 and KEHDBFFF_00287 and KEHDBFFF_00289 | -
FE3DHBZS3R: Fe(III)-(2,3-dihydroxybenzoylserine)3 reductase via NADPH | 2 2-3-dihydroxybenzoylserine trimer-Fe-III + NADPH -> 2 2-3-dihydroxybenzoylserine trimer + 2 Fe2+ + 3 H+ + NADP+ | cytosol | - | KEHDBFFF_04124 | -
DHBZS3H: 23DHBS polymer hydrolase | 2-3-dihydroxybenzoylserine trimer + H2O -> 2-3-dihydroxybenzoylserine dimer + 2,3-dihydroxybenzoylserine + H+ | cytosol | - | KEHDBFFF_00256 or KEHDBFFF_00280 | -
DHBZS2H: 23DHBS polymer hydrolase | 2-3-dihydroxybenzoylserine dimer + H2O -> 2 2,3-dihydroxybenzoylserine + H+ | cytosol | - | KEHDBFFF_00256 or KEHDBFFF_00280 | -
FE2t3pp: Iron (Fe+2) transport out via proton antiport (periplasm) | Fe2+ [cytosol] + H+ [periplasm] -> Fe2+ [periplasm] + H+ [cytosol] | several | - | KEHDBFFF_04454 | -
FE2abcpp: Iron (II) transport via ABC system (periplasm) | ATP [cytosol] + Fe2+ [periplasm] + H2O [cytosol] -> ADP [cytosol] + Fe2+ [cytosol] + H+ [cytosol] + Phosphate [cytosol] | several | - | KEHDBFFF_01528 or KEHDBFFF_03890 or (KEHDBFFF_01245 and KEHDBFFF_01246 and KEHDBFFF_01247 and KEHDBFFF_01248) | -
FEROc: Ferroxidase | 4 Fe2+ + 4 H+ + O2 -> 4 Iron (Fe3+) + 2 H2O | cytosol | 1.16.3.1 | KEHDBFFF_00532 | -
FE2t2pp: Iron (II) transport in via proton symport (periplasm) | Fe2+ [periplasm] + H+ [periplasm] -> Fe2+ [cytosol] + H+ [cytosol] | several | - | KEHDBFFF_02958 | -
FEROpp: Ferroxidase | 4 Fe2+ + 4 H+ + O2 -> 4 Iron (Fe3+) + 2 H2O | periplasm | 1.16.3.1 | KEHDBFFF_02611 or KEHDBFFF_04701 | -
FE3abcpp: Iron (III) transport via ABC system (periplasm to cytoplasm) | ATP [cytosol] + Iron (Fe3+) [periplasm] + H2O [cytosol] -> ADP [cytosol] + Iron (Fe3+) [cytosol] + H+ [cytosol] + Phosphate [cytosol] | several | 3.6.3.30 | KEHDBFFF_01692 or (KEHDBFFF_04548 and KEHDBFFF_04630) or (KEHDBFFF_01692 and KEHDBFFF_02461 and KEHDBFFF_02462) or (KEHDBFFF_02461 and KEHDBFFF_02462 and KEHDBFFF_04548) | -
FEDHBZS3R1: Fe3dhbzs3 Fe III reduction and offloading | FADH2 + 2 2-3-dihydroxybenzoylserine trimer-Fe-III -> 2 2-3-dihydroxybenzoylserine trimer + FAD + 2 Fe2+ + 4 H+ | cytosol | - | KEHDBFFF_00256 or KEHDBFFF_00280 | -
FEDHBZS3R2: Fe3dhbzs3 Fe III reduction and offloading | 2 2-3-dihydroxybenzoylserine trimer-Fe-III + Reduced FMN -> 2 2-3-dihydroxybenzoylserine trimer + 2 Fe2+ + FMN C17H19N4O9P + 4 H+ | cytosol | - | KEHDBFFF_00256 or KEHDBFFF_00280 | -
FEDHBZS3R3: Fe3dhbzs3 Fe III reduction and offloading | 2 2-3-dihydroxybenzoylserine trimer-Fe-III + Reduced riboflavin -> 2 2-3-dihydroxybenzoylserine trimer + 2 Fe2+ + 4 H+ + Riboflavin C17H20N4O6 | cytosol | - | KEHDBFFF_00256 or KEHDBFFF_00280 | -
FDMO: FMNH2-dependent monooxygenase | Reduced FMN + Isethionic acid + O2 -> FMN C17H19N4O9P + Glycolaldehyde + H2O + H+ + Sulfite | cytosol | 1.14.14.5 | KEHDBFFF_00660 | -
FDMO2: FMNH2-dependent monooxygenase (methanesulfonate) | Reduced FMN + Methanesulfonate + O2 -> Formaldehyde + FMN C17H19N4O9P + H2O + H+ + Sulfite | cytosol | 1.14.14.34, 1.14.14.5 | KEHDBFFF_00660 | -
FDMO3: FMNH2-dependent monooxygenase (ethanesulfonate) | Ethanesulfonate + Reduced FMN + O2 -> Acetaldehyde + FMN C17H19N4O9P + H2O + H+ + Sulfite | cytosol | - | KEHDBFFF_00660 | -
FDMO4: FMNH2-dependent monooxygenase (butanesulfonate) | Butanesulfonate + Reduced FMN + O2 -> Butanal + FMN C17H19N4O9P + H2O + H+ + Sulfite | cytosol | 1.14.14.5 | KEHDBFFF_00660 | -
FDMO6: FMNH2-dependent monooxygenase (sulfoacetate) | Reduced FMN + O2 + Sulfoacetate -> FMN C17H19N4O9P + Glyoxylate + H2O + H+ + Sulfite | cytosol | - | KEHDBFFF_00660 | -
FE3DCITR5: Ferric-dicitrate reductase via nadph | 2 Fe(III)dicitrate + NADPH -> 4 Citrate + 2 Fe2+ + H+ + NADP+ | cytosol | - | KEHDBFFF_04124 | -
FE3DCITabcpp: Iron transport from ferric-dicitrate via ABC system (periplasm) | ATP [cytosol] + Fe(III)dicitrate [periplasm] + H2O [cytosol] -> ADP [cytosol] + 2 Citrate [cytosol] + Iron (Fe3+) [cytosol] + H+ [cytosol] + Phosphate [cytosol] | several | - | (KEHDBFFF_02967 and KEHDBFFF_02968 and KEHDBFFF_03588) or (KEHDBFFF_04188 and KEHDBFFF_04189 and KEHDBFFF_04190 and KEHDBFFF_04191) | -
FE3DHBZSabcpp: Ferric 2,3-dihydroxybenzoylserine transport via ABC system (periplasm) | ATP [cytosol] + Ferric 2,3-dihydroxybenzoylserine [periplasm] + H2O [cytosol] -> ADP [cytosol] + Ferric 2,3-dihydroxybenzoylserine [cytosol] + H+ [cytosol] + Phosphate [cytosol] | several | - | KEHDBFFF_00285 and KEHDBFFF_00286 and KEHDBFFF_00287 and KEHDBFFF_00289 | -
FE3DHBZR: Release of Fe(III) from ferric 2,3-dihydroxybenzoylserine | Ferric 2,3-dihydroxybenzoylserine -> 2,3-dihydroxybenzoylserine + Iron (Fe3+) | cytosol | - | - | -
FEENTERabcpp: Fe-enterobactin transport via ABC system (periplasm) | ATP [cytosol] + Fe-enterobactin [periplasm] + H2O [cytosol] -> ADP [cytosol] + Fe-enterobactin [cytosol] + H+ [cytosol] + Phosphate [cytosol] | several | 3.6.3.34 | KEHDBFFF_00285 and KEHDBFFF_00286 and KEHDBFFF_00287 and KEHDBFFF_00289 | -
ENTERES2: Enterochelin Esterase (Fe containing) | Fe-enterobactin + 3 H2O -> 3 2,3-dihydroxybenzoylserine + Iron (Fe3+) + 2 H+ | cytosol | - | KEHDBFFF_00280 | -
FEENTERES: Enterochelin Esterase (Fe containing) | Fe-enterobactin + H2O + H+ -> 2-3-dihydroxybenzoylserine trimer-Fe-III | cytosol | - | KEHDBFFF_00280 | -
FEENTERR1: Fe-enterobactin reduction (Fe(III)-unloading) | FADH2 + 2 Fe-enterobactin -> 2 Enterochelin + FAD + 2 Fe2+ + 2 H+ | cytosol | - | KEHDBFFF_00280 | -
ENTERES: Enterochelin Esterase | Enterochelin + 3 H2O -> 3 2,3-dihydroxybenzoylserine + 2 H+ | cytosol | 3.1.1 | KEHDBFFF_00280 | -
ENTERH: Enterobactin hydrolase | Enterochelin + H2O -> 2-3-dihydroxybenzoylserine trimer | cytosol | - | KEHDBFFF_00256 or KEHDBFFF_00280 | -
FEENTERR2: Fe-enterobactin reduction (Fe(III)-unloading) | 2 Fe-enterobactin + Reduced FMN -> 2 Enterochelin + 2 Fe2+ + FMN C17H19N4O9P + 2 H+ | cytosol | - | KEHDBFFF_00280 | -
FEENTERR3: Fe-enterobactin reduction (Fe(III)-unloading) | 2 Fe-enterobactin + Reduced riboflavin -> 2 Enterochelin + 2 Fe2+ + 2 H+ + Riboflavin C17H20N4O6 | cytosol | - | KEHDBFFF_00280 | -
FEENTERR4: Fe-enterobactin reduction via nadph | 2 Fe-enterobactin + NADPH -> 2 Enterochelin + 2 Fe2+ + H+ + NADP+ | cytosol | - | KEHDBFFF_04124 | -
FEENTERtex: Enterochelin transport (secretion periplasm) | Enterochelin [periplasm] + H+ [periplasm] -> Enterochelin [extracellular space] + H+ [cytosol] | several | - | KEHDBFFF_02399 | -
FEOXAMabcpp: Ferroxamine transport via ABC system (periplasm) | ATP [cytosol] + Generic ferrioxamine-Fe-III [periplasm] + H2O [cytosol] -> ADP [cytosol] + Generic ferrioxamine-Fe-III [cytosol] + H+ [cytosol] + Phosphate [cytosol] | several | - | (KEHDBFFF_02967 and KEHDBFFF_02968 and KEHDBFFF_03588) or (KEHDBFFF_04577 and KEHDBFFF_04578 and KEHDBFFF_04579) | -
FEOXAMR1: Ferroxamine reductase | FADH2 + 2 Generic ferrioxamine-Fe-III -> FAD + 2 Fe2+ + 2 Ferroxamine minus Fe(3) + 2 H+ | cytosol | - | KEHDBFFF_04564 or KEHDBFFF_04747 | -
FEOXAMUtpp: Ferroxamine (minus Fe3) secretion (to periplasm) | Ferroxamine minus Fe(3) [cytosol] + H+ [periplasm] -> Ferroxamine minus Fe(3) [periplasm] + H+ [cytosol] | several | - | - | -
FEOXAMUtex: Ferroxamine (minus Fe3) secretion (to extracellular) | Ferroxamine minus Fe(3) [periplasm] + H+ [periplasm] -> Ferroxamine minus Fe(3) [extracellular space] + H+ [cytosol] | several | - | - | -
FEOXAMR2: Ferroxamine reductase | 2 Generic ferrioxamine-Fe-III + Reduced FMN -> 2 Fe2+ + 2 Ferroxamine minus Fe(3) + FMN C17H19N4O9P + 2 H+ | cytosol | - | KEHDBFFF_04564 or KEHDBFFF_04747 | -
FEOXAMR3: Ferroxamine reductase | 2 Generic ferrioxamine-Fe-III + Reduced riboflavin -> 2 Fe2+ + 2 Ferroxamine minus Fe(3) + 2 H+ + Riboflavin C17H20N4O6 | cytosol | - | KEHDBFFF_04564 or KEHDBFFF_04747 | -
HG2abcpp: Mercury (Hg+2) ABC transporter (periplasm) | ATP [cytosol] + H2O [cytosol] + Mercury charged 2 [cytosol] -> ADP [cytosol] + H+ [cytosol] + Mercury charged 2 [periplasm] + Phosphate [cytosol] | several | - | KEHDBFFF_01478 | -
HG2t3pp: Mercury (Hg+2) transport out via proton antiport (periplasm) | H+ [periplasm] + Mercury charged 2 [cytosol] -> H+ [cytosol] + Mercury charged 2 [periplasm] | several | - | KEHDBFFF_04454 | -
MOBDabcpp: Molybdate transport via ABC system (periplasm) | ATP [cytosol] + H2O [cytosol] + Molybdate [periplasm] -> ADP [cytosol] + H+ [cytosol] + Molybdate [cytosol] + Phosphate [cytosol] | several | 3.6.3.29 | KEHDBFFF_00025 or KEHDBFFF_00228 or KEHDBFFF_01184 or KEHDBFFF_01185 or (KEHDBFFF_00461 and KEHDBFFF_00462) or (KEHDBFFF_00461 and KEHDBFFF_00462 and KEHDBFFF_00463) or (KEHDBFFF_01311 and KEHDBFFF_03831 and KEHDBFFF_03832 and KEHDBFFF_03833) or (KEHDBFFF_03831 and KEHDBFFF_03832 and KEHDBFFF_03833 and KEHDBFFF_03834) | -
N2Otpp: Nitrious oxide transport (diffusion) | Nitrous oxide [periplasm] <-> Nitrous oxide [cytosol] | several | - | none (spontaneous) | -
NAt3_2pp: Sodium proton antiporter (H:NA is 2) (periplasm) | 2 H+ [periplasm] + Sodium [cytosol] -> 2 H+ [cytosol] + Sodium [periplasm] | several | - | KEHDBFFF_01863 | -
NAt3pp: Sodium transport out via proton antiport (cytoplasm to periplasm) | H+ [periplasm] + Sodium [cytosol] -> H+ [cytosol] + Sodium [periplasm] | several | - | KEHDBFFF_00108 or KEHDBFFF_01282 or KEHDBFFF_02257 or KEHDBFFF_03101 | -
NH4tpp: Ammonia reversible transport (periplasm) | Ammonium [periplasm] <-> Ammonium [cytosol] | several | - | KEHDBFFF_00134 (can also be spontaneous) | -
NOtpp: NO transport (diffusion) | Nitric oxide [periplasm] <-> Nitric oxide [cytosol] | several | - | none (spontaneous) | -
O2tpp: O2 transport via diffusion (periplasm) | O2 [periplasm] <-> O2 [cytosol] | several | - | none (spontaneous) | -
PIt2rpp: Phosphate reversible transport via symport (periplasm) | H+ [periplasm] + Phosphate [periplasm] -> H+ [cytosol] + Phosphate [cytosol] | several | - | KEHDBFFF_01454 | -
PItpp: Phosphate export via facillated diffusion (periplasm) | Phosphate [cytosol] -> Phosphate [periplasm] | several | - | KEHDBFFF_04136 | -
PIuabcpp: Phosphate transport via ABC system (uptake, periplasm) | ATP [cytosol] + H2O [cytosol] + Phosphate [periplasm] -> ADP [cytosol] + H+ [cytosol] + 2 Phosphate [cytosol] | several | 3.6.3.27 | KEHDBFFF_00999 or (KEHDBFFF_01237 and KEHDBFFF_01238 and KEHDBFFF_01239 and KEHDBFFF_01240) | -
SALCHS2FEtonex: Salmochelin s2 Fe III import | H+ [periplasm] + Salmochelin-S2-Fe-III [extracellular space] -> H+ [cytosol] + Salmochelin-S2-Fe-III [periplasm] | several | - | - | -
SALCHS2FEabcpp: Salmochelin s2 Fe III transport via ABC system periplasm | ATP [cytosol] + H2O [cytosol] + Salmochelin-S2-Fe-III [periplasm] -> ADP [cytosol] + H+ [cytosol] + Phosphate [cytosol] + Salmochelin-S2-Fe-III [cytosol] | several | - | KEHDBFFF_00285 and KEHDBFFF_00286 and KEHDBFFF_00287 and KEHDBFFF_00289 | -
SALCHS2FER1: Salmochelin s2 Fe III reduction and offloading | FADH2 + 2 Salmochelin-S2-Fe-III -> FAD + 2 Fe2+ + 4 H+ + 2 Salmochelin-S2 | cytosol | - | KEHDBFFF_00256 | -
SALCHS2H: Salmochelin s2 hydrolase | H2O + Salmochelin-S2 -> Salmochelin-S1 + Salmochelin-SX | cytosol | - | KEHDBFFF_00256 | -
SALCHS1H: Salmochelin s1 hydrolase | H2O + Salmochelin-S1 -> 2,3-dihydroxybenzoylserine + Salmochelin-SX + H+ | cytosol | - | KEHDBFFF_00256 | -
SALCHS2FER2: Salmochelin s2 Fe III reduction and offloading | Reduced FMN + 2 Salmochelin-S2-Fe-III -> 2 Fe2+ + FMN C17H19N4O9P + 4 H+ + 2 Salmochelin-S2 | cytosol | - | KEHDBFFF_00256 | -
SALCHS2FER3: Salmochelin s2 Fe III reduction and offloading | Reduced riboflavin + 2 Salmochelin-S2-Fe-III -> 2 Fe2+ + 4 H+ + Riboflavin C17H20N4O6 + 2 Salmochelin-S2 | cytosol | - | KEHDBFFF_00256 | -
SALCHS4FEabcpp: Salmochelin S4 Fe III transport via ABC system periplasm | ATP [cytosol] + H2O [cytosol] + Salmochelin-S4-Fe-III [periplasm] -> ADP [cytosol] + H+ [cytosol] + Phosphate [cytosol] + Salmochelin-S4-Fe-III [cytosol] | several | - | KEHDBFFF_00285 and KEHDBFFF_00286 and KEHDBFFF_00287 and KEHDBFFF_00289 | -
SALCHS4FER1: Salmochelin S4 Fe III reduction Fe III unloading | FADH2 + 2 Salmochelin-S4-Fe-III -> FAD + 2 Fe2+ + 4 H+ + 2 Salmochelin-S4 | cytosol | - | KEHDBFFF_00256 | -
SALCHS4FER2: Salmochelin S4 Fe III reduction Fe III unloading | Reduced FMN + 2 Salmochelin-S4-Fe-III -> 2 Fe2+ + FMN C17H19N4O9P + 4 H+ + 2 Salmochelin-S4 | cytosol | - | KEHDBFFF_00256 | -
SALCHS4FER3: Salmochelin S4 Fe III reduction Fe III unloading | Reduced riboflavin + 2 Salmochelin-S4-Fe-III -> 2 Fe2+ + 4 H+ + Riboflavin C17H20N4O6 + 2 Salmochelin-S4 | cytosol | - | KEHDBFFF_00256 | -
SALCHS4tex: Salmochelin S4 transport secretion periplasm | H+ [periplasm] + Salmochelin-S4 [periplasm] -> H+ [cytosol] + Salmochelin-S4 [extracellular space] | several | - | - | -
SELTt: Selenite transport via diffusion, cytosol | Selenite [extracellular space] <-> Selenite [cytosol] | several | - | - | -
SELabcpp: Selenatenate transport via ABC system (periplasm) | ATP [cytosol] + H2O [cytosol] + Selenate [periplasm] -> ADP [cytosol] + H+ [cytosol] + Phosphate [cytosol] + Selenate [cytosol] | several | - | KEHDBFFF_00025 or (KEHDBFFF_03648 and KEHDBFFF_03649 and KEHDBFFF_03650) or (KEHDBFFF_01311 and KEHDBFFF_03831 and KEHDBFFF_03832 and KEHDBFFF_03833) or (KEHDBFFF_03831 and KEHDBFFF_03832 and KEHDBFFF_03833 and KEHDBFFF_03834) | -
SELR: Selenate reductase | Menaquinol 8 + Selenate -> H2O + Menaquinone 8 + Selenite | cytosol | - | KEHDBFFF_02033 | -
SELtpp: Selenate transport via proton symport (periplasm) | 2 H+ [periplasm] + Selenate [periplasm] -> 2 H+ [cytosol] + Selenate [cytosol] | several | - | KEHDBFFF_03831 and KEHDBFFF_03832 and KEHDBFFF_03833 and KEHDBFFF_03834 | -
SLNTabcpp: Selenite ABC transporter (periplasm) | ATP [cytosol] + H2O [cytosol] + Selenite [periplasm] -> ADP [cytosol] + H+ [cytosol] + Phosphate [cytosol] + Selenite [cytosol] | several | - | (KEHDBFFF_01311 and KEHDBFFF_03831 and KEHDBFFF_03832 and KEHDBFFF_03833) or (KEHDBFFF_03831 and KEHDBFFF_03832 and KEHDBFFF_03833 and KEHDBFFF_03834) | -
SLNTtpp: Selenite transport via proton symport (periplasm) | H+ [periplasm] + Selenite [periplasm] -> H+ [cytosol] + Selenite [cytosol] | several | - | KEHDBFFF_03831 and KEHDBFFF_03832 and KEHDBFFF_03833 and KEHDBFFF_03834 | -
SO4t2pp: Sulfate transport in via proton symport (periplasm to cytoplasm) | H+ [periplasm] + Sulfate [periplasm] -> H+ [cytosol] + Sulfate [cytosol] | several | - | KEHDBFFF_01105 or KEHDBFFF_03823 | -
SULabcpp: Sulfate transport via ABC system (periplasm) | ATP [cytosol] + H2O [cytosol] + Sulfate [periplasm] -> ADP [cytosol] + H+ [cytosol] + Phosphate [cytosol] + Sulfate [cytosol] | several | 3.6.3.25 | KEHDBFFF_00025 or KEHDBFFF_01184 or KEHDBFFF_01185 or (KEHDBFFF_00025 and KEHDBFFF_01184) or (KEHDBFFF_00461 and KEHDBFFF_00462) or (KEHDBFFF_00461 and KEHDBFFF_00462 and KEHDBFFF_00463) or (KEHDBFFF_01311 and KEHDBFFF_03831 and KEHDBFFF_03832 and KEHDBFFF_03833) or (KEHDBFFF_03831 and KEHDBFFF_03832 and KEHDBFFF_03833 and KEHDBFFF_03834) | -
TSULabcpp: Thiosulfate transport via ABC system (periplasm) | ATP [cytosol] + H2O [cytosol] + Thiosulfate [periplasm] -> ADP [cytosol] + H+ [cytosol] + Phosphate [cytosol] + Thiosulfate [cytosol] | several | 3.6.3.25 | KEHDBFFF_00025 or KEHDBFFF_01185 or (KEHDBFFF_01311 and KEHDBFFF_03831 and KEHDBFFF_03832 and KEHDBFFF_03833) or (KEHDBFFF_03831 and KEHDBFFF_03832 and KEHDBFFF_03833 and KEHDBFFF_03834) | -
CD2abcpp: Cadmium (Cd+2) ABC transporter (periplasm) | ATP [cytosol] + Cadmium [cytosol] + H2O [cytosol] -> ADP [cytosol] + Cadmium [periplasm] + H+ [cytosol] + Phosphate [cytosol] | several | 3.6.3.3, 3.6.3.46 | KEHDBFFF_01478 | -
CD2tpp: Cadmium (+2) transport in via permease (no H+) | Cadmium [periplasm] -> Cadmium [cytosol] | several | - | - | -
CD2t3pp: Cadmium (Cd+2) transport out via proton antiport (periplasm) | Cadmium [cytosol] + H+ [periplasm] -> Cadmium [periplasm] + H+ [cytosol] | several | - | KEHDBFFF_00445 or KEHDBFFF_04454 | -
COBALT2abcpp: Cobalt (Co+2) ABC transporter (periplasm) | ATP [cytosol] + Co2+ [cytosol] + H2O [cytosol] -> ADP [cytosol] + Co2+ [periplasm] + H+ [cytosol] + Phosphate [cytosol] | several | - | KEHDBFFF_01478 | -
COBALT2tpp: Cobalt transport in via permease (no H+) | Co2+ [periplasm] -> Co2+ [cytosol] | several | - | KEHDBFFF_04527 | -
COBALT2t3pp: Cobalt (Co+2) transport out via proton antiport (periplasm) | Co2+ [cytosol] + H+ [periplasm] -> Co2+ [periplasm] + H+ [cytosol] | several | - | KEHDBFFF_00445 or KEHDBFFF_04454 | -
Kabcpp: Potassium ABC transporter (periplasm) | ATP [cytosol] + H2O [cytosol] + Potassium [periplasm] -> ADP [cytosol] + H+ [cytosol] + Potassium [cytosol] + Phosphate [cytosol] | several | 3.6.3.10, 3.6.3.12 | KEHDBFFF_00397 or (KEHDBFFF_00399 and KEHDBFFF_00400) or (KEHDBFFF_00398 and KEHDBFFF_00399 and KEHDBFFF_00400) | -
Kt3pp: Potassium transport out via proton antiport (periplasm) | H+ [periplasm] + Potassium [cytosol] -> H+ [cytosol] + Potassium [periplasm] | several | - | KEHDBFFF_00179 or KEHDBFFF_01282 or KEHDBFFF_01582 or KEHDBFFF_01846 or KEHDBFFF_02257 or KEHDBFFF_02714 or KEHDBFFF_03101 | -
Kt2pp: Potassium transport in via proton symport (periplasm) | H+ [periplasm] + Potassium [periplasm] -> H+ [cytosol] + Potassium [cytosol] | several | - | KEHDBFFF_01216 or KEHDBFFF_04569 or (KEHDBFFF_02768 and KEHDBFFF_04734) or (KEHDBFFF_02768 and KEHDBFFF_04569 and KEHDBFFF_04734) | -
MG2t3_2pp: Magnesium (Mg+2) transport in/out via proton antiport (periplasm) | 2 H+ [periplasm] + Magnesium [cytosol] -> 2 H+ [cytosol] + Magnesium [periplasm] | several | - | - | -
MG2tpp: Magnesium (+2) transport in via diffusion | Magnesium [periplasm] -> Magnesium [cytosol] | several | - | KEHDBFFF_03086 or KEHDBFFF_04527 | -
MG2uabcpp: Magnesium (Mg+2) ABC transporter (ubtake, periplasm) | ATP [cytosol] + H2O [cytosol] + Magnesium [periplasm] -> ADP [cytosol] + H+ [cytosol] + Magnesium [cytosol] + Phosphate [cytosol] | several | 3.6.3.2 | KEHDBFFF_03736 | -
MN2t3pp: Manganese (Mn+2) transport out via proton antiport (periplasm) | H+ [periplasm] + Manganese [cytosol] -> H+ [cytosol] + Manganese [periplasm] | several | - | KEHDBFFF_00445 or KEHDBFFF_04454 | -
MNabc_1: Manganese Mn2 transport via ABC system periplasm | ATP [cytosol] + H2O [cytosol] + Manganese [periplasm] -> ADP [cytosol] + H+ [cytosol] + Manganese [cytosol] + Phosphate [cytosol] | several | 3.6.3.35 | KEHDBFFF_01893 or (KEHDBFFF_01008 and KEHDBFFF_03623) or (KEHDBFFF_01245 and KEHDBFFF_01246 and KEHDBFFF_01247 and KEHDBFFF_01248) | -
NI2abcpp: Nickle (Ni+2) ABC transporter (periplasm) | ATP [cytosol] + H2O [cytosol] + Nickel [cytosol] -> ADP [cytosol] + H+ [cytosol] + Nickel [periplasm] + Phosphate [cytosol] | several | 3.6.3.24 | KEHDBFFF_01478 | -
NI2tpp: Nickel (+2) transport in via permease (no H+) | Nickel [periplasm] -> Nickel [cytosol] | several | - | KEHDBFFF_04527 | -
NI2t3pp: Nickle (Ni+2) transport out via proton antiport (periplasm) | H+ [periplasm] + Nickel [cytosol] -> H+ [cytosol] + Nickel [periplasm] | several | - | KEHDBFFF_00445 or KEHDBFFF_04454 | -
NI2uabcpp: Nickel transport via ABC system (uptake, periplasm) | ATP [cytosol] + H2O [cytosol] + Nickel [periplasm] -> ADP [cytosol] + H+ [cytosol] + Nickel [cytosol] + Phosphate [cytosol] | several | 3.6.3.24 | KEHDBFFF_03736 or (KEHDBFFF_03580 and KEHDBFFF_03581) or (KEHDBFFF_01843 and KEHDBFFF_01844 and KEHDBFFF_03190) or (KEHDBFFF_02465 and KEHDBFFF_02466 and KEHDBFFF_03580 and KEHDBFFF_03581) | -
NO2t2rpp: Nitrite transport in via proton symport, reversible (periplasm) | H+ [periplasm] + Nitrite [periplasm] -> H+ [cytosol] + Nitrite [cytosol] | several | - | KEHDBFFF_02265 | -
NO3t7pp: Nitrate transport in via nitrite antiport (periplasm) | Nitrite [cytosol] + Nitrate [periplasm] -> Nitrite [periplasm] + Nitrate [cytosol] | several | - | KEHDBFFF_02265 | -
ZN2abcpp: Zinc (Zn+2) ABC transporter, efflux (periplasm) | ATP [cytosol] + H2O [cytosol] + Zinc [cytosol] -> ADP [cytosol] + H+ [cytosol] + Phosphate [cytosol] + Zinc [periplasm] | several | 3.6.3.5 | KEHDBFFF_01478 | -
ZNabcpp: Zinc (Zn+2) transport via ABC system (periplasm) | ATP [cytosol] + H2O [cytosol] + Zinc [periplasm] -> ADP [cytosol] + H+ [cytosol] + Phosphate [cytosol] + Zinc [cytosol] | several | 3.6.3.5 | KEHDBFFF_00668 or KEHDBFFF_01580 or KEHDBFFF_01893 or (KEHDBFFF_02252 and KEHDBFFF_02253) or (KEHDBFFF_02252 and KEHDBFFF_02254) or (KEHDBFFF_02252 and KEHDBFFF_02253 and KEHDBFFF_02254) | -
ZN2t3pp: Zinc (Zn+2) transport out via proton antiport (periplasm) | H+ [periplasm] + Zinc [cytosol] -> H+ [cytosol] + Zinc [periplasm] | several | - | KEHDBFFF_00445 or KEHDBFFF_04454 | -

Genes: KEHDBFFF_03861, KEHDBFFF_00736, KEHDBFFF_04321, KEHDBFFF_02257, KEHDBFFF_04029, KEHDBFFF_01478, KEHDBFFF_00445, KEHDBFFF_04454, KEHDBFFF_04527, KEHDBFFF_02611, KEHDBFFF_00285, KEHDBFFF_00286, KEHDBFFF_00287, KEHDBFFF_00289, KEHDBFFF_02435, KEHDBFFF_02436, KEHDBFFF_02650, KEHDBFFF_00279, KEHDBFFF_03123, KEHDBFFF_00256, KEHDBFFF_00280, KEHDBFFF_00660, KEHDBFFF_01528, KEHDBFFF_03890, KEHDBFFF_01245, KEHDBFFF_01246, KEHDBFFF_01247, KEHDBFFF_01248, KEHDBFFF_02958, KEHDBFFF_04124, KEHDBFFF_02967, KEHDBFFF_02968, KEHDBFFF_03588, KEHDBFFF_04188, KEHDBFFF_04189, KEHDBFFF_04190, KEHDBFFF_04191, KEHDBFFF_01692, KEHDBFFF_04548, KEHDBFFF_04630, KEHDBFFF_02461, KEHDBFFF_02462, KEHDBFFF_02399, KEHDBFFF_04564, KEHDBFFF_04747, KEHDBFFF_04577, KEHDBFFF_04578, KEHDBFFF_04579, KEHDBFFF_00532, KEHDBFFF_04701, KEHDBFFF_00397, KEHDBFFF_00399, KEHDBFFF_00400, KEHDBFFF_00398, KEHDBFFF_01216, KEHDBFFF_04569, KEHDBFFF_02768, KEHDBFFF_04734, KEHDBFFF_00179, KEHDBFFF_01282, KEHDBFFF_01582, KEHDBFFF_01846, KEHDBFFF_02714, KEHDBFFF_03101, KEHDBFFF_03086, KEHDBFFF_03736, KEHDBFFF_01893, KEHDBFFF_01008, KEHDBFFF_03623, KEHDBFFF_00025, KEHDBFFF_00228, KEHDBFFF_01184, KEHDBFFF_01185, KEHDBFFF_00461, KEHDBFFF_00462, KEHDBFFF_00463, KEHDBFFF_01311, KEHDBFFF_03831, KEHDBFFF_03832, KEHDBFFF_03833, KEHDBFFF_03834, KEHDBFFF_01863, KEHDBFFF_00108, KEHDBFFF_00134, KEHDBFFF_03580, KEHDBFFF_03581, KEHDBFFF_01843, KEHDBFFF_01844, KEHDBFFF_03190, KEHDBFFF_02465, KEHDBFFF_02466, KEHDBFFF_02265, KEHDBFFF_01454, KEHDBFFF_04136, KEHDBFFF_00999, KEHDBFFF_01237, KEHDBFFF_01238, KEHDBFFF_01239, KEHDBFFF_01240, KEHDBFFF_02033, KEHDBFFF_03648, KEHDBFFF_03649, KEHDBFFF_03650, KEHDBFFF_01105, KEHDBFFF_03823, KEHDBFFF_00668, KEHDBFFF_01580, KEHDBFFF_02252, KEHDBFFF_02253, KEHDBFFF_02254